Vitamin B6 metabolism - Acinetobacter baumannii TCDC-AB0715
KEGG pathway abd00750
Organism: Acinetobacter baumannii TCDC-AB0715 (Prokaryotes > Bacteria > other Gammaproteobacteria > Acinetobacter)
The steps and any description are KEGG's general ones. This genome's genes are matched to them by orthology.
Class: Metabolism > Metabolism of cofactors and vitamins

Pyridoxal phosphate biosynthesis, erythrose-4P => pyridoxal-P (module M00124, partly present)
1) D-Erythrose 4-phosphate <=> 4-Phospho-D-erythronate. Reaction R01825. No gene is listed for this step.
2) 4-Phospho-D-erythronate <=> 2-Oxo-3-hydroxy-4-phosphobutanoate. 4-Phospho-D-erythronate + NAD+ <=> 2-Oxo-3-hydroxy-4-phosphobutanoate + NADH + H+ (R04210, EC 1.1.1.290). Catalysed by erythronate-4-phosphate dehydrogenase: ABTW07_3103.
3) 2-Oxo-3-hydroxy-4-phosphobutanoate <=> O-Phospho-4-hydroxy-L-threonine. O-Phospho-4-hydroxy-L-threonine + 2-Oxoglutarate <=> 2-Oxo-3-hydroxy-4-phosphobutanoate + L-Glutamate (R05085, EC 2.6.1.52). Catalysed by phosphoserine aminotransferase: serC (ABTW07_3082).
4) O-Phospho-4-hydroxy-L-threonine => 2-Amino-3-oxo-4-phosphonooxybutyrate. O-Phospho-4-hydroxy-L-threonine + NAD+ <=> 2-Amino-3-oxo-4-phosphonooxybutyrate + NADH + H+ (R05681, EC 1.1.1.262). Catalysed by 4-hydroxythreonine-4-phosphate dehydrogenase: pdxA (ABTW07_3414).
5) 2-Amino-3-oxo-4-phosphonooxybutyrate => 3-Amino-2-oxopropyl phosphate. 2-Amino-3-oxo-4-phosphonooxybutyrate <=> 3-Amino-2-oxopropyl phosphate + CO2 (R07406, EC 1.1.1.262). Catalysed by 4-hydroxythreonine-4-phosphate dehydrogenase: pdxA.
6) 3-Amino-2-oxopropyl phosphate => Pyridoxine phosphate. 3-Amino-2-oxopropyl phosphate + 1-Deoxy-D-xylulose 5-phosphate <=> Pyridoxine phosphate + Orthophosphate + 2 H2O (R05838, EC 2.6.99.2). Catalysed by pyridoxine 5-phosphate synthase: ABTW07_2966.
7) Pyridoxine phosphate => Pyridoxal phosphate. Pyridoxine phosphate + Oxygen <=> Hydrogen peroxide + Pyridoxal phosphate (R00278, EC 1.4.3.5). Catalysed by pyridoxamine 5'-phosphate oxidase: pdxH (ABTW07_3724).

Further reactions
- O-Phospho-4-hydroxy-L-threonine => 4-Hydroxy-L-threonine. O-Phospho-4-hydroxy-L-threonine + H2O <=> 4-Hydroxy-L-threonine + Orthophosphate (R05086, EC 4.2.3.1). Catalysed by threonine synthase: thrC (ABTW07_0291).
- Pyridoxine <=> Pyridoxal. Pyridoxine + Oxygen <=> Pyridoxal + Hydrogen peroxide (R01711, EC 1.4.3.5). Catalysed by pyridoxamine 5'-phosphate oxidase: pdxH.
- Pyridoxamine phosphate => Pyridoxal phosphate. Pyridoxamine phosphate + H2O + Oxygen <=> Pyridoxal phosphate + Ammonia + Hydrogen peroxide (R00277, EC 1.4.3.5). Catalysed by pyridoxamine 5'-phosphate oxidase: pdxH.
- Pyridoxamine <=> Pyridoxal. Pyridoxamine + H2O + Oxygen <=> Pyridoxal + Ammonia + Hydrogen peroxide (R01710, EC 1.4.3.5). Catalysed by pyridoxamine 5'-phosphate oxidase: pdxH.
